A KEGG organism pathway
Organism: Streptococcus equi subsp. zooepidemicus ATCC 35246 (Prokaryotes > Bacteria > Bacilli > Streptococcus)
Genes are placed on KEGG's reference pathway by orthology. The organism may not use every step.

[Reactions]
Propanoyl phosphate <=> Propanoyl-CoA. Propanoyl-CoA + Orthophosphate <=> Propanoyl phosphate + CoA (R00921, EC 2.3.1.8). Catalysed by phosphate acetyltransferase: pta (SeseC_01368).
2-Oxobutanoate <=> Propanoyl-CoA. 2-Oxobutanoate + CoA <=> Propanoyl-CoA + Formate (R06987, EC 2.3.1.54). Catalysed by formate C-acetyltransferase: pflD (SeseC_00379).
Enzyme N6-(dihydrolipoyl)lysine => Enzyme N6-(lipoyl)lysine. Enzyme N6-(dihydrolipoyl)lysine + NAD+ <=> Enzyme N6-(lipoyl)lysine + NADH + H+ (R07618, EC 1.8.1.4). Catalysed by dihydrolipoyl dehydrogenase: lpd (SeseC_01576).
Propanoate <=> Propanoyl phosphate. ATP + Propanoate <=> ADP + Propanoyl phosphate (R01353, EC 2.7.2.1). Catalysed by acetate kinase: ackA (SeseC_00128).
Acetyl-CoA => Malonyl-CoA. ATP + Acetyl-CoA + HCO3- <=> ADP + Orthophosphate + Malonyl-CoA (R00742, EC 6.4.1.2). Catalysed by acetyl-CoA carboxylase, biotin carboxylase subunit: accC (SeseC_00485); acetyl-CoA carboxylase carboxyl transferase subunit alpha: accA (SeseC_00487); acetyl-CoA carboxylase carboxyl transferase subunit beta: accD (SeseC_00486); acetyl-CoA carboxylase biotin carboxyl carrier protein: accB (SeseC_00483).
2-Hydroxybutanoic acid <=> 2-Oxobutanoate. 2-Hydroxybutanoic acid + NAD+ <=> 2-Oxobutanoate + NADH + H+ (R01000, EC 1.1.1.27). Catalysed by L-lactate dehydrogenase: ldh (SeseC_01349).
Hydroxyacetone => Propane-1,2-diol. Propane-1,2-diol + NAD+ <=> Hydroxyacetone + NADH + H+ (R10717, EC 1.1.1.6). Catalysed by glycerol dehydrogenase: gldA (SeseC_02453).
(S)-Lactaldehyde <=> Methylglyoxal. (S)-Lactaldehyde + NAD+ <=> Methylglyoxal + NADH + H+ (R10715, EC 1.1.1.6). Catalysed by glycerol dehydrogenase: gldA.

Name of this pathway: Propanoate metabolism - Streptococcus equi subsp. zooepidemicus ATCC 35246
KEGG pathway sezo00640
Class: Metabolism > Carbohydrate metabolism
